Cardiolipin Biosynthesis CL(15:0/a-17:0/18:0/i-19:0) (SMP0663144)

Organism: Rattus norvegicus
Category: Metabolite Pathway / Metabolic
Propagated by homology from SMP0222632

Description:
Cardiolipin (CL) is an important component of the inner mitochondrial membrane where it constitutes about 20% of the total lipid composition. It is essential for the optimal function of numerous enzymes that are involved in mitochondrial energy metabolism (Wikipedia). Cardiolipin biosynthesis occurs mainly in the mitochondria, but there also exists an alternative synthesis route for CDP-diacylglycerol that takes place in the endoplasmic reticulum. This second route may supplement this pathway. All membrane-localized enzymes are coloured dark green in the image. First, dihydroxyacetone phosphate (or glycerone phosphate) from glycolysis is used by the cytosolic enzyme glycerol-3-phosphate dehydrogenase [NAD(+)] to synthesize sn-glycerol 3-phosphate. Second, the mitochondrial outer membrane enzyme glycerol-3-phosphate acyltransferase esterifies an acyl-group to the sn-1 position of sn-glycerol 3-phosphate to form 1-acyl-sn-glycerol 3-phosphate (lysophosphatidic acid or LPA). Third, the enzyme 1-acyl-sn-glycerol-3-phosphate acyltransferase converts LPA into phosphatidic acid (PA or 1,2-diacyl-sn-glycerol 3-phosphate) by esterifying an acyl-group to the sn-2 position of the glycerol backbone. PA is then transferred to the inner mitochondrial membrane to continue cardiolipin synthesis. Fourth, magnesium-dependent phosphatidate cytidylyltransferase catalyzes the conversion of PA into CDP-diacylglycerol. Fifth, CDP-diacylglycerol--glycerol-3-phosphate 3-phosphatidyltransferase synthesizes phosphatidylglycerophosphate (PGP). Sixth, phosphatidylglycerophosphatase and protein-tyrosine phosphatase dephosphorylates PGP to form phosphatidylglycerol (PG). Last, cardiolipin synthase catalyzes the synthesis of cardiolipin by transferring a phosphatidyl group from a second CDP-diacylglycerol to PG. It requires a divalent metal cation cofactor.

References:
PMID 15057822, PMID 22673903, PMID 15489334, PMID 15632090